Biosynthesis of cofactors - Gallaecimonas kandeliae (part 2 of 2)
KEGG pathway gkn01240
Organism: Gallaecimonas kandeliae (Prokaryotes > Bacteria > Enterobacteria > Gallaecimonas)
Derived from the reference map by orthology, which does not show that the pathway is active here.

Heme biosynthesis, plants and bacteria, glutamate => heme (module M00121, partly present):
7) Uroporphyrinogen III => Coproporphyrinogen III. Uroporphyrinogen III <=> Coproporphyrinogen III + 4 CO2 (R03197, EC 4.1.1.37). Catalysed by uroporphyrinogen decarboxylase: hemE (PVT67_16110).
8) Coproporphyrinogen III => Protoporphyrinogen IX. Coproporphyrinogen III + Oxygen <=> Protoporphyrinogen IX + 2 CO2 + 2 H2O (R03220, EC 1.3.3.3). Catalysed by coproporphyrinogen III oxidase: hemF (PVT67_00125). Alternatively: Coproporphyrinogen III + 2 S-Adenosyl-L-methionine <=> Protoporphyrinogen IX + 2 CO2 + 2 L-Methionine + 2 5'-Deoxyadenosine (R06895, EC 1.3.98.3). Catalysed by oxygen-independent coproporphyrinogen III oxidase: hemN (PVT67_17575).
9) Protoporphyrinogen IX => Protoporphyrin. Protoporphyrinogen IX + 3 Quinone <=> Protoporphyrin + 3 Hydroquinone (R09489, EC 1.3.5.3). Catalysed by menaquinone-dependent protoporphyrinogen oxidase: hemG (PVT67_00065).
10) Protoporphyrin => Heme. Protoporphyrin + Fe2+ <=> Heme + 2 H+ (R00310, EC 4.98.1.1). Catalysed by protoporphyrin/coproporphyrin ferrochelatase: hemH (PVT67_12180).

Pimeloyl-ACP biosynthesis, BioC-BioH pathway, malonyl-ACP => pimeloyl-ACP (module M00572, partly present):
1) Malonyl-[acyl-carrier protein] => Malonyl-[acp] methyl ester. S-Adenosyl-L-methionine + Malonyl-[acyl-carrier protein] <=> S-Adenosyl-L-homocysteine + Malonyl-[acp] methyl ester (R09543, EC 2.1.1.197). Catalysed by malonyl-CoA O-methyltransferase: PVT67_09320.
2) Malonyl-[acp] methyl ester => 3-Ketoglutaryl-[acp] methyl ester. Malonyl-[acp] methyl ester + Malonyl-[acyl-carrier protein] <=> 3-Ketoglutaryl-[acp] methyl ester + CO2 + Acyl-carrier protein (R10115, EC 2.3.1.179, 2.3.1.41). Catalysed by 3-oxoacyl-[acyl-carrier-protein] synthase I: PVT67_09790, fabB (PVT67_10710); 3-oxoacyl-[acyl-carrier-protein] synthase II: fabF (PVT67_09210), PVT67_09775.
3) 3-Ketoglutaryl-[acp] methyl ester => 3-Hydroxyglutaryl-[acp] methyl ester. 3-Ketoglutaryl-[acp] methyl ester + NADPH + H+ <=> 3-Hydroxyglutaryl-[acp] methyl ester + NADP+ (R10116, EC 1.1.1.100). Catalysed by 3-oxoacyl-[acyl-carrier protein] reductase: PVT67_06300, fabG (PVT67_09220), fabG (PVT67_09780).
4) 3-Hydroxyglutaryl-[acp] methyl ester => Enoylglutaryl-[acp] methyl ester. 3-Hydroxyglutaryl-[acp] methyl ester <=> Enoylglutaryl-[acp] methyl ester + H2O (R10117, EC 4.2.1.59). Catalysed by 3-hydroxyacyl-[acyl-carrier-protein] dehydratase: fabZ (PVT67_12660).
5) Enoylglutaryl-[acp] methyl ester => Glutaryl-[acp] methyl ester. Reaction R10118. No gene is listed for this step.
6) Glutaryl-[acp] methyl ester => 3-Ketopimeloyl-[acp] methyl ester. Glutaryl-[acp] methyl ester + Malonyl-[acyl-carrier protein] <=> 3-Ketopimeloyl-[acp] methyl ester + CO2 + Acyl-carrier protein (R10119, EC 2.3.1.179, 2.3.1.41). Catalysed by 3-oxoacyl-[acyl-carrier-protein] synthase I: PVT67_09790, fabB; 3-oxoacyl-[acyl-carrier-protein] synthase II: fabF, PVT67_09775.
7) 3-Ketopimeloyl-[acp] methyl ester => 3-Hydroxypimeloyl-[acp] methyl ester. 3-Ketopimeloyl-[acp] methyl ester + NADPH + H+ <=> 3-Hydroxypimeloyl-[acp] methyl ester + NADP+ (R10120, EC 1.1.1.100). Catalysed by 3-oxoacyl-[acyl-carrier protein] reductase: PVT67_06300, fabG.
8) 3-Hydroxypimeloyl-[acp] methyl ester => Enoylpimeloyl-[acp] methyl ester. 3-Hydroxypimeloyl-[acp] methyl ester <=> Enoylpimeloyl-[acp] methyl ester + H2O (R10121, EC 4.2.1.59). Catalysed by 3-hydroxyacyl-[acyl-carrier-protein] dehydratase: fabZ.
9) Enoylpimeloyl-[acp] methyl ester => Pimeloyl-[acyl-carrier protein] methyl ester. Reaction R10122. No gene is listed for this step.
10) Pimeloyl-[acyl-carrier protein] methyl ester => Pimeloyl-[acyl-carrier protein]. Pimeloyl-[acyl-carrier protein] methyl ester + H2O <=> Pimeloyl-[acyl-carrier protein] + Methanol (R09725, EC 3.1.1.85). Catalysed by pimeloyl-[acyl-carrier protein] methyl ester esterase: bioH (PVT67_01035).

Siroheme biosynthesis, glutamyl-tRNA => siroheme (module M00846, partly present):
1) L-Glutamyl-tRNA(Glu) => (S)-4-Amino-5-oxopentanoate. Reaction R04109 (hemA), as in step 2 of module M00121.
2) (S)-4-Amino-5-oxopentanoate => 5-Aminolevulinate. Reaction R02272 (hemL, PVT67_05675), as in step 3 of module M00121.
3) 5-Aminolevulinate => Porphobilinogen. Reaction R00036 (hemB), as in step 4 of module M00121.
4) Porphobilinogen => Hydroxymethylbilane. Reaction R00084 (hemC), as in step 5 of module M00121.
5) Hydroxymethylbilane => Uroporphyrinogen III. Reaction R03165. No gene is listed for this step.
6) Uroporphyrinogen III => Precorrin 2. 2 S-Adenosyl-L-methionine + Uroporphyrinogen III <=> 2 S-Adenosyl-L-homocysteine + Precorrin 2 (R03194, EC 2.1.1.107). Catalysed by uroporphyrin-III C-methyltransferase / precorrin-2 dehydrogenase / sirohydrochlorin ferrochelatase: cysG (PVT67_03210); uroporphyrin-III C-methyltransferase: PVT67_18165.
7) Precorrin 2 => Sirohydrochlorin. Precorrin 2 + NAD+ <=> Sirohydrochlorin + NADH + H+ (R03947, EC 1.3.1.76). Catalysed by uroporphyrin-III C-methyltransferase / precorrin-2 dehydrogenase / sirohydrochlorin ferrochelatase: cysG.
8) Sirohydrochlorin => Siroheme. Siroheme + 2 H+ <=> Fe2+ + Sirohydrochlorin (R02864, EC 4.99.1.4). Catalysed by uroporphyrin-III C-methyltransferase / precorrin-2 dehydrogenase / sirohydrochlorin ferrochelatase: cysG.

Thiamine biosynthesis, prokaryotes, AIR (+ DXP/glycine) => TMP/TPP (module M00895, partly present):
1) Sulfur-carrier protein => Adenylyl-[sulfur-carrier protein]. Reaction R07459. No gene is listed for this step.
2) Adenylyl-[sulfur-carrier protein] => Thiocarboxy-[sulfur-carrier protein]. [Enzyme]-S-sulfanylcysteine + Adenylyl-[sulfur-carrier protein] + Reduced acceptor <=> AMP + Thiocarboxy-[sulfur-carrier protein] + [Enzyme]-cysteine + Acceptor (R07461, EC 2.8.1.4). Catalysed by tRNA uracil 4-sulfurtransferase: thiI (PVT67_14700).
3) New starting compound: Glycine => Iminoglycine. Glycine + Oxygen <=> Iminoglycine + Hydrogen peroxide (R07463, EC 1.4.3.19). Catalysed by glycine oxidase: PVT67_00205.
4) 1-Deoxy-D-xylulose 5-phosphate + Iminoglycine + Thiocarboxy-[sulfur-carrier protein] => 2-[(2R,5Z)-2-Carboxy-4-methylthiazol-5(2H)-ylidene]ethyl phosphate. 1-Deoxy-D-xylulose 5-phosphate + Iminoglycine + Thiocarboxy-[sulfur-carrier protein] <=> 2-[(2R,5Z)-2-Carboxy-4-methylthiazol-5(2H)-ylidene]ethyl phosphate + Sulfur-carrier protein + 2 H2O (R10247, EC 2.8.1.10). Catalysed by thiazole synthase: PVT67_00195.
5) 2-[(2R,5Z)-2-Carboxy-4-methylthiazol-5(2H)-ylidene]ethyl phosphate => 2-(2-Carboxy-4-methylthiazol-5-yl)ethyl phosphate. Reaction R09977. No gene is listed for this step.
6) New starting compound: Aminoimidazole ribotide => 4-Amino-2-methyl-5-(phosphooxymethyl)pyrimidine. Aminoimidazole ribotide + S-Adenosyl-L-methionine <=> 4-Amino-2-methyl-5-(phosphooxymethyl)pyrimidine + 5'-Deoxyadenosine + L-Methionine + Formate + CO (R03472, EC 4.1.99.17). Catalysed by phosphomethylpyrimidine synthase: thiC (PVT67_00210).
7) 4-Amino-2-methyl-5-(phosphooxymethyl)pyrimidine => 4-Amino-5-hydroxymethyl-2-methylpyrimidine diphosphate. ATP + 4-Amino-2-methyl-5-(phosphooxymethyl)pyrimidine <=> ADP + 4-Amino-5-hydroxymethyl-2-methylpyrimidine diphosphate (R04509, EC 2.7.4.7). Catalysed by hydroxymethylpyrimidine/phosphomethylpyrimidine kinase: thiD (PVT67_06825).
8) 4-Amino-5-hydroxymethyl-2-methylpyrimidine diphosphate + 2-(2-Carboxy-4-methylthiazol-5-yl)ethyl phosphate => Thiamin monophosphate. 4-Amino-5-hydroxymethyl-2-methylpyrimidine diphosphate + 2-(2-Carboxy-4-methylthiazol-5-yl)ethyl phosphate <=> Thiamin monophosphate + Diphosphate + CO2 (R10712, EC 2.5.1.3). Catalysed by thiamine-phosphate pyrophosphorylase: thiE (PVT67_00190).
9) Thiamin monophosphate => Thiamin diphosphate. ATP + Thiamin monophosphate <=> ADP + Thiamin diphosphate (R00617, EC 2.7.4.16). Catalysed by thiamine-monophosphate kinase: thiL (PVT67_14755).

De novo pyrimidine biosynthesis, glutamine (+ PRPP) => UMP (module M00051, partly present):
1) L-Glutamine => Carbamoyl phosphate. 2 ATP + L-Glutamine + HCO3- + H2O <=> 2 ADP + Orthophosphate + L-Glutamate + Carbamoyl phosphate (R00575, EC 6.3.5.5). Catalysed by carbamoyl-phosphate synthase large subunit: carB (PVT67_04870); carbamoyl-phosphate synthase small subunit: carA (PVT67_04865).
2) Carbamoyl phosphate => N-Carbamoyl-L-aspartate. Carbamoyl phosphate + L-Aspartate <=> Orthophosphate + N-Carbamoyl-L-aspartate (R01397, EC 2.1.3.2). Catalysed by aspartate carbamoyltransferase catalytic subunit: PVT67_03450.
3) N-Carbamoyl-L-aspartate => (S)-Dihydroorotate. (S)-Dihydroorotate + H2O <=> N-Carbamoyl-L-aspartate (R01993, EC 3.5.2.3). Catalysed by dihydroorotase: pyrC (PVT67_13290).
4) (S)-Dihydroorotate => Orotate. (S)-Dihydroorotate + Quinone <=> Orotate + Hydroquinone (R01868, EC 1.3.5.2). Catalysed by dihydroorotate dehydrogenase: pyrD (PVT67_09090).
5) Orotate + 5-Phospho-alpha-D-ribose 1-diphosphate => Orotidine 5'-phosphate. Orotidine 5'-phosphate + Diphosphate <=> Orotate + 5-Phospho-alpha-D-ribose 1-diphosphate (R01870, EC 2.4.2.10). Catalysed by orotate phosphoribosyltransferase: pyrE (PVT67_00640).
6) Orotidine 5'-phosphate => UMP. Orotidine 5'-phosphate <=> UMP + CO2 (R00965, EC 4.1.1.23). Catalysed by orotidine-5'-phosphate decarboxylase: pyrF (PVT67_09680).

NAD biosynthesis, tryptophan => quinolinate => NAD (module M00912, partly present):
1) L-Tryptophan => L-Formylkynurenine. L-Tryptophan + Oxygen <=> L-Formylkynurenine (R00678, EC 1.13.11.11). Catalysed by tryptophan 2,3-dioxygenase: PVT67_12325.
2) L-Formylkynurenine => L-Kynurenine. L-Formylkynurenine + H2O <=> Formate + L-Kynurenine (R01959, EC 3.5.1.9). Catalysed by arylformamidase: PVT67_16135.
3) L-Kynurenine => 3-Hydroxy-L-kynurenine. Reaction R01960. No gene is listed for this step.
4) 3-Hydroxy-L-kynurenine => 3-Hydroxyanthranilate. Reaction R02668. No gene is listed for this step.
5) 3-Hydroxyanthranilate => 2-Amino-3-carboxymuconate semialdehyde. Reaction R02665. No gene is listed for this step.
6) 2-Amino-3-carboxymuconate semialdehyde => Quinolinate. Quinolinate + H2O <=> 2-Amino-3-carboxymuconate semialdehyde (R04293). Non-enzymatic.
7) Quinolinate => Nicotinate D-ribonucleotide. Reaction R03348 (nadC), as in step 3 of module M00115.
8) Nicotinate D-ribonucleotide => Deamino-NAD+. Reaction R03005 (nadD), as in step 4 of module M00115.
9) Deamino-NAD+ => NAD+. Reaction R00189 (nadE), as in step 5 of module M00115.

C1-unit interconversion, prokaryotes (module M00140, partly present):
1) Tetrahydrofolate => 5,10-Methylenetetrahydrofolate. 5,10-Methylenetetrahydrofolate + Glycine + H2O <=> Tetrahydrofolate + L-Serine (R00945, EC 2.1.2.1). Catalysed by glycine hydroxymethyltransferase: PVT67_14790.
2) 5,10-Methylenetetrahydrofolate <=> 5,10-Methenyltetrahydrofolate. 5,10-Methylenetetrahydrofolate + NADP+ <=> 5,10-Methenyltetrahydrofolate + NADPH (R01220, EC 1.5.1.5). Catalysed by methylenetetrahydrofolate dehydrogenase (NADP+) / methenyltetrahydrofolate cyclohydrolase: folD (PVT67_10625).
3) 5,10-Methenyltetrahydrofolate <=> 10-Formyltetrahydrofolate. 5,10-Methenyltetrahydrofolate + H2O <=> 10-Formyltetrahydrofolate + H+ (R01655, EC 3.5.4.9). Catalysed by methylenetetrahydrofolate dehydrogenase (NADP+) / methenyltetrahydrofolate cyclohydrolase: folD.
4) 10-Formyltetrahydrofolate => Tetrahydrofolate. Reaction R00943. No gene is listed for this step.

Further reactions:
* Demethylmenaquinol => Menaquinol. Demethylmenaquinol + S-Adenosyl-L-methionine <=> Menaquinol + S-Adenosyl-L-homocysteine (R09736, EC 2.1.1.163). Catalysed by demethylmenaquinone methyltransferase / 2-methoxy-6-polyprenyl-1,4-benzoquinol methylase: PVT67_06995, ubiE.
* Cob(II)yrinate a,c diamide => Adenosyl cobyrinate a,c diamide. 2 ATP + 2 Cob(II)yrinate a,c diamide + [Reduced NADPH---hemoprotein reductase] <=> 2 Triphosphate + 2 Adenosyl cobyrinate a,c diamide + [Oxidized NADPH---hemoprotein reductase] (R12184, EC 2.5.1.17). Catalysed by cob(I)alamin adenosyltransferase: cobO (PVT67_07820).
* Adenosyl cobyrinate hexaamide => Adenosyl cobinamide. ATP + Adenosyl cobyrinate hexaamide + (R)-1-Aminopropan-2-ol <=> ADP + Orthophosphate + Adenosyl cobinamide (R07302, EC 6.3.1.10). Catalysed by adenosylcobinamide-phosphate synthase: PVT67_14335.
* Adenosyl cobyrinate hexaamide => Adenosyl cobinamide phosphate. Adenosyl cobyrinate hexaamide + D-1-Aminopropan-2-ol O-phosphate + ATP <=> Adenosyl cobinamide phosphate + ADP + Orthophosphate (R06529, EC 6.3.1.10). Catalysed by adenosylcobinamide-phosphate synthase: PVT67_14335.
* Coproporphyrin III => Fe-coproporphyrin III. Fe-coproporphyrin III + 2 H+ <=> Coproporphyrin III + Fe2+ (R11329, EC 4.99.1.9). Catalysed by protoporphyrin/coproporphyrin ferrochelatase: hemH.
* D-Glucose 1-phosphate => UDP-glucose. UTP + D-Glucose 1-phosphate <=> Diphosphate + UDP-glucose (R00289, EC 2.7.7.9). Catalysed by UTP--glucose-1-phosphate uridylyltransferase: galU (PVT67_06015).
* UDP-glucose => UDP-glucuronate. UDP-glucose + H2O + 2 NAD+ <=> UDP-glucuronate + 2 NADH + 2 H+ (R00286, EC 1.1.1.22). Catalysed by UDPglucose 6-dehydrogenase: PVT67_06060.
* Thiamin monophosphate => Thiamine. Thiamin monophosphate + H2O <=> Thiamine + Orthophosphate (R02135, EC 3.1.3.1). Catalysed by alkaline phosphatase: PVT67_13730.
* 8-Amino-7-(carboxyamino)nonanoate => Dethiobiotin. 8-Amino-7-(carboxyamino)nonanoate + ATP <=> Dethiobiotin + ADP + Orthophosphate (R12934, EC 6.3.3.3). Catalysed by dethiobiotin synthetase: bioD.
* Chorismate => 4-Amino-4-deoxychorismate. Chorismate + L-Glutamine <=> 4-Amino-4-deoxychorismate + L-Glutamate (R01716, EC 2.6.1.85). Catalysed by para-aminobenzoate synthetase component II: PVT67_16515; para-aminobenzoate synthetase component I: pabB (PVT67_07755).
* 4-Amino-4-deoxychorismate => 4-Aminobenzoate. 4-Amino-4-deoxychorismate <=> 4-Aminobenzoate + Pyruvate (R05553, EC 4.1.3.38). Catalysed by 4-amino-4-deoxychorismate lyase: pabC (PVT67_09205).
* Phylloquinone => Phylloquinol. Phylloquinone + NADH + H+ <=> Phylloquinol + NAD+ (R03816, EC 1.6.5.2). Catalysed by NAD(P)H dehydrogenase (quinone): PVT67_06505.
* Heme => Heme O. Heme + H2O + trans,trans-Farnesyl diphosphate <=> Heme O + Diphosphate (R07411, EC 2.5.1.141). Catalysed by heme o synthase: cyoE (PVT67_00870), cyoE (PVT67_09375).
* Heme O => Heme A. Heme O + H2O + 2 Acceptor <=> Heme A + 2 Reduced acceptor (R07412, EC 1.17.99.9). Catalysed by heme a synthase: PVT67_00865.
* GTP => 7,8-Dihydroneopterin 3'-triphosphate. GTP + H2O <=> 7,8-Dihydroneopterin 3'-triphosphate + Formate (R00424, EC 3.5.4.16). Catalysed by GTP cyclohydrolase IA: folE.
* 7,8-Dihydroneopterin 3'-triphosphate => 6-Pyruvoyltetrahydropterin. 7,8-Dihydroneopterin 3'-triphosphate <=> 6-Pyruvoyltetrahydropterin + Triphosphate (R04286, EC 4.2.3.12). Catalysed by 6-pyruvoyltetrahydropterin/6-carboxytetrahydropterin synthase: queD (PVT67_11515).
* 4-Methyl-5-(2-phosphooxyethyl)thiazole + 4-Amino-5-hydroxymethyl-2-methylpyrimidine diphosphate => Thiamin monophosphate. 4-Amino-5-hydroxymethyl-2-methylpyrimidine diphosphate + 4-Methyl-5-(2-phosphooxyethyl)thiazole <=> Diphosphate + Thiamin monophosphate (R03223, EC 2.5.1.3). Catalysed by thiamine-phosphate pyrophosphorylase: thiE.
* Menaquinone => Menaquinol. Menaquinone + H+ + NADH <=> Menaquinol + NAD+ (R02964, EC 1.6.5.2). Catalysed by NAD(P)H dehydrogenase (quinone): PVT67_06505.
* NAD+ => NADP+. ATP + NAD+ <=> ADP + NADP+ (R00104, EC 2.7.1.23). Catalysed by NAD+ kinase: nadK (PVT67_04730).
* Dihydrofolate <=> Folate. Dihydrofolate + NAD+ <=> Folate + NADH + H+ (R02235, EC 1.5.1.3). Catalysed by dihydrofolate reductase: folA.
* Folate => Tetrahydrofolate. Tetrahydrofolate + 2 NAD+ <=> Folate + 2 NADH + 2 H+ (R00937, EC 1.5.1.3). Catalysed by dihydrofolate reductase: folA.
* Tetrahydrofolate <=> THF-L-glutamate. ATP + Tetrahydrofolate + L-Glutamate <=> ADP + Orthophosphate + THF-L-glutamate (R00942, EC 6.3.2.17). Catalysed by dihydrofolate synthase / folylpolyglutamate synthase: folC.
* Folate => Tetrahydrofolate. Tetrahydrofolate + 2 NADP+ <=> Folate + 2 NADPH + 2 H+ (R00940, EC 1.5.1.3). Catalysed by dihydrofolate reductase: folA.
* Dihydrofolate <=> Folate. Dihydrofolate + NADP+ <=> Folate + NADPH + H+ (R02236, EC 1.5.1.3). Catalysed by dihydrofolate reductase: folA.
* UDP-glucuronate <=> UDP-D-galacturonate (R01385, EC 5.1.3.6). Catalysed by UDP-glucuronate 4-epimerase: PVT67_06045.
* 4-Amino-5-hydroxymethyl-2-methylpyrimidine => 4-Amino-2-methyl-5-(phosphooxymethyl)pyrimidine. ATP + 4-Amino-5-hydroxymethyl-2-methylpyrimidine <=> ADP + 4-Amino-2-methyl-5-(phosphooxymethyl)pyrimidine (R03471, EC 2.7.1.49). Catalysed by hydroxymethylpyrimidine/phosphomethylpyrimidine kinase: thiD.
* Enzyme N6-(dihydrolipoyl)lysine <=> Enzyme N6-(lipoyl)lysine. Enzyme N6-(dihydrolipoyl)lysine + NAD+ <=> Enzyme N6-(lipoyl)lysine + NADH + H+ (R07618, EC 1.8.1.4). Catalysed by dihydrolipoyl dehydrogenase: lpdA (PVT67_02350).
* L-Methionine => S-Adenosyl-L-methionine. Orthophosphate + Diphosphate + S-Adenosyl-L-methionine <=> ATP + L-Methionine + H2O (R00177, EC 2.5.1.6). Catalysed by S-adenosylmethionine synthetase: metK (PVT67_15950).
* Nicotinamide => Nicotinate. Nicotinamide + H2O <=> Nicotinate + Ammonia (R01268, EC 3.5.1.19). Catalysed by nicotinamidase/pyrazinamidase: PVT67_18375.
* Nicotinate => Nicotinate D-ribonucleotide. Nicotinate D-ribonucleotide + Diphosphate + ADP + Orthophosphate <=> Nicotinate + 5-Phospho-alpha-D-ribose 1-diphosphate + ATP + H2O + H+ (R01724, EC 6.3.4.21). Catalysed by nicotinate phosphoribosyltransferase: pncB (PVT67_18380).
* Cob(I)alamin => Cobamide coenzyme. ATP + Cob(I)alamin <=> Triphosphate + Cobamide coenzyme (R01492, EC 2.5.1.17). Catalysed by cob(I)alamin adenosyltransferase: cobO.
* 3-(4-Hydroxyphenyl)pyruvate => Homogentisate. 3-(4-Hydroxyphenyl)pyruvate + Oxygen <=> Homogentisate + CO2 (R02521, EC 1.13.11.27). Catalysed by 4-hydroxyphenylpyruvate dioxygenase: hppD (PVT67_10435).
* L-Cysteine => [Enzyme]-S-sulfanylcysteine. [Enzyme]-cysteine + L-Cysteine <=> [Enzyme]-S-sulfanylcysteine + L-Alanine (R07460, EC 2.8.1.7). Catalysed by cysteine desulfurase: PVT67_06875, PVT67_13475.
* 7,8-Dihydrobiopterin => Tetrahydrobiopterin. Tetrahydrobiopterin + NADP+ <=> 7,8-Dihydrobiopterin + NADPH + H+ (R11765, EC 1.5.1.3). Catalysed by dihydrofolate reductase: folA.
* THF-polyglutamate <=> THF-polyglutamate. ATP + THF-polyglutamate(n) + L-Glutamate <=> ADP + Orthophosphate + THF-polyglutamate(n+1) (R04241, EC 6.3.2.17). Catalysed by dihydrofolate synthase / folylpolyglutamate synthase: folC.

Modules complete in this genome:
* Riboflavin biosynthesis, plants and bacteria, GTP => riboflavin/FMN/FAD (M00125)
* Tetrahydrofolate biosynthesis, GTP => THF (M00126)
* Adenine ribonucleotide biosynthesis, IMP => ADP,ATP (M00049)
* Pyrimidine ribonucleotide biosynthesis, UMP => UDP/UTP,CDP/CTP (M00052)
* NAD biosynthesis, aspartate => quinolinate => NAD (M00115)
* Ubiquinone biosynthesis, prokaryotes, chorismate (+ polyprenyl-PP) => ubiquinol (M00117)
* Glutathione biosynthesis, glutamate => glutathione (M00118)
* Pantothenate biosynthesis, valine/L-aspartate => pantothenate (M00119)
* Coenzyme A biosynthesis, pantothenate => CoA (M00120)
* Biotin biosynthesis, pimeloyl-ACP/CoA => biotin (M00123)
* Pyridoxal phosphate biosynthesis, erythrose-4P => pyridoxal-P (M00124)
* Lipoic acid biosynthesis, plants and bacteria, octanoyl-ACP => dihydrolipoyl-E2/H (M00881)
